One subsystem of MGYG000320354.gff (ParkinsonLab/ChickenGIT_modeling), a genome-scale metabolic model of an organism or community that the file does not name: 5 reactions and 1 gene.
The model file names no subsystems; reactions are grouped by the subsystem or pathway that their identifiers have in BiGG, VMH, KEGG or MetaCyc, so a group may be only a fragment of its pathway.

reaction | equation | compartment | EC | gene rule | PMID
D-fructose-1,6-bisphosphate D-glyceraldehyde-3-phosphate-lyase (glycerone-phosphate-forming) | D-fructose-1,6-bisphosphate <-> Glyceraldehyde3-phosphate + Glycerone-phosphate | cytosol | 4.1.2.13, 4.1.2.7 | MGYG000320354_2_105397_104495 | -
Sedoheptulose 1,7-bisphosphate D-glyceraldehyde-3-phosphate-lyase | Sedoheptulose 1,7-bisphosphate <-> Glycerone-phosphate + D-Erythrose4-phosphate | cytosol | 4.1.2.13, 4.1.2.7 | MGYG000320354_2_105397_104495 | -
D-Fructose 1-phosphate D-glyceraldehyde-3-phosphate-lyase | D-fructose-1-phosphate <-> Glycerone-phosphate + D-Glyceraldehyde | cytosol | 4.1.2.13, 4.1.2.7 | MGYG000320354_2_105397_104495 | -
beta-D-fructose-1,6-bisphosphate D-glyceraldehyde-3-phosphate-lyase (glycerone-phosphate-forming) | 1,6-di-O-phosphonato-beta-D-fructofuranose <-> Glyceraldehyde3-phosphate + Glycerone-phosphate | cytosol | 4.1.2.13, 4.1.2.7 | MGYG000320354_2_105397_104495 | -
ATP:Sedoheptulose 7-phosphate 1-phosphotransferase | ATP + Sedoheptulose7-phosphate -> ADP + H+ + Sedoheptulose 1,7-bisphosphate | cytosol | 2.7.1.11 | - | -

Subsystem: sedoheptulose bisphosphate bypass